One subsystem of iPicre1230 (pnnl/p_celeri_GEM), a genome-scale metabolic model of an organism or community that the file does not name: 120 reactions and 177 genes.

reaction | equation | compartment | EC | gene rule | PMID
1-Aminocyclopropane-1-carboxylate transport, mitochondria | 1-Aminocyclopropane-1-carboxylate [cytosol] ⇌ 1-Aminocyclopropane-1-carboxylate [mitochondrion] | several | - | Pren_g09001 or Pren_g03307 or Pren_g08102 or Pren_g07145 or Pren_g09567 or Pren_g03300 or Pren_g07903 or Pren_g09001 or Pren_g03256 or Pren_g07238 or Pren_g06629 or Pren_g09052 or Pren_g00196 or Pren_g09557 or Pren_g06396 or Pren_g09556 or Pren_g06704 or Pren_g00015 or Pren_g05675 or Pren_g10141 or Pren_g07375 or Pren_g07334 or Pren_g01820 or Pren_g06909 or Pren_g01206 or Pren_g07080 or Pren_g12188 or Pren_g12198 or Pren_g07407 or Pren_g01749 or Pren_g11704 | -
2,3-Dihydroxy-3-methylbutanoate transport, mitochondria | (R)-2,3-Dihydroxy-3-methylbutanoate [cytosol] ⇌ (R)-2,3-Dihydroxy-3-methylbutanoate [mitochondrion] | several | - | - | -
2-Dehydropantoate transport, mitochondria | 2-Dehydropantoate [cytosol] ⇌ 2-Dehydropantoate [mitochondrion] | several | - | - | -
glycerate transport, mitochondria | D-Glycerate 2-phosphate [cytosol] ⇌ D-Glycerate 2-phosphate [mitochondrion] | several | - | Pren_g09832 or Pren_g10009 or Pren_g05934 or Pren_g04774 or Pren_g01448 or Pren_g01443 or Pren_g02090 or Pren_g02099 or Pren_g01027 or Pren_g04230 or Pren_g00307 or Pren_g00695 or Pren_g01702 or Pren_g03674 or Pren_g00628 or Pren_g06880 or Pren_g01953 or Pren_g01443 or Pren_g07894 or Pren_g12293 or Pren_g09832 or Pren_g10009 or Pren_g05934 or Pren_g04774 or Pren_g01448 or Pren_g01443 or Pren_g02090 or Pren_g02099 or Pren_g01027 or Pren_g11073 or Pren_g04230 or Pren_g00307 or Pren_g00695 or Pren_g01702 or Pren_g03674 or Pren_g00628 or Pren_g06880 or Pren_g01953 or Pren_g01443 or Pren_g05683 or Pren_g07642 or Pren_g01337 or Pren_g01330 or Pren_g04035 or Pren_g07407 or Pren_g08098 or Pren_g12086 or Pren_g12086 or Pren_g01749 or Pren_g11704 or Pren_g01574 or Pren_g00567 or Pren_g01636 or Pren_g07213 or Pren_g07134 or Pren_g07134 | -
3-(4-hydroxyphenyl)pyruvate mitochondrial transport via proton symport | 3-(4-Hydroxyphenyl)pyruvate [cytosol] + H+ [cytosol] ⇌ 3-(4-Hydroxyphenyl)pyruvate [mitochondrion] + H+ [mitochondrion] | several | - | - | -
3-Methyl-2-oxopentanoate transport, diffusion, mitochondria | (S)-3-Methyl-2-oxopentanoate [cytosol] ⇌ (S)-3-Methyl-2-oxopentanoate [mitochondrion] | several | - | - | -
4-aminobutanoate transport via diffusion, mitochondria | 4-Aminobutanoate [cytosol] ⇌ 4-Aminobutanoate [mitochondrion] | several | - | - | -
Gamma-aminobutyric acid permease, mitochondrial | 4-Aminobutanoate [cytosol] + H+ [cytosol] → 4-Aminobutanoate [mitochondrion] + H+ [mitochondrion] | several | - | - | -
4-Methyl-2-oxopentanoate transport via diffusion, mitochondria | 4-Methyl-2-oxopentanoate [cytosol] ⇌ 4-Methyl-2-oxopentanoate [mitochondrion] | several | - | - | -
5-Formyltetrahydrofolate uptake carrier, mitochondria | 5-Formyltetrahydrofolate [cytosol] + H+ [cytosol] ⇌ 5-Formyltetrahydrofolate [mitochondrion] + H+ [mitochondrion] | several | - | - | -
5-Methylthioadenosine transport via diffusion, mitochondria | 5-Methylthioadenosine [cytosol] ⇌ 5-Methylthioadenosine [mitochondrion] | several | - | - | -
Acetoacetate transport via diffusion, mitochondria | Acetoacetate [cytosol] ⇌ Acetoacetate [mitochondrion] | several | - | - | -
Acetyl-CoA:CoA antiporter, mitochondrial | Acetyl-CoA [cytosol] + CoA [mitochondrion] ⇌ Acetyl-CoA [mitochondrion] + CoA [cytosol] | several | - | Pren_g10480 | -
efflux pump for O-acetylserine, mitochondria | O-Acetyl-L-serine [mitochondrion] → O-Acetyl-L-serine [cytosol] | several | - | Pren_g04028 | -
acetate transport, mitochondrial | Acetate [cytosol] ⇌ Acetate [mitochondrion] | several | - | Pren_g01903 or Pren_g09567 or Pren_g03300 or Pren_g06629 or Pren_g09926 or Pren_g10268 or Pren_g10392 or Pren_g02151 or Pren_g02244 or Pren_g01058 or Pren_g10816 or Pren_g06760 or Pren_g00333 or Pren_g03948 or Pren_g01617 or Pren_g09052 or Pren_g00196 or Pren_g09556 or Pren_g09756 or Pren_g05638 or Pren_g09926 or Pren_g10392 or Pren_g02151 or Pren_g02163 or Pren_g02244 or Pren_g01058 or Pren_g10816 or Pren_g06760 or Pren_g00333 or Pren_g03948 or Pren_g09052 or Pren_g00196 or Pren_g04938 | -
Equilibrative nucleoside transporter, mitochondrial | Adenosine [cytosol] ⇌ Adenosine [mitochondrion] | several | - | Pren_g10248 | -
beta-alanine transport, mitochondria | beta-Alanine [cytosol] ⇌ beta-Alanine [mitochondrion] | several | - | - | -
Neutral amino acid transporter (ala-L), mitochondrial | L-Alanine [cytosol] + Sodium [cytosol] ⇌ L-Alanine [mitochondrion] + Sodium [mitochondrion] | several | - | Pren_g07171 | -
Amino acid transporter (ala-L), mitochondrial | L-Alanine [cytosol] + H+ [cytosol] ⇌ L-Alanine [mitochondrion] + H+ [mitochondrion] | several | - | Pren_g01398 or Pren_g01269 | -
Allantoin permease, mitochondrial | Allantoin [cytosol] + H+ [cytosol] ⇌ Allantoin [mitochondrion] + H+ [mitochondrion] | several | - | - | -
allantoate transport via diffusion, mitochondria | Allantoate [cytosol] ⇌ Allantoate [mitochondrion] | several | - | - | -
S-Adenosylmethioninamine transport via diffusion, mitochondria | S-Adenosylmethioninamine [cytosol] ⇌ S-Adenosylmethioninamine [mitochondrion] | several | - | - | -
S-Adenosyl-L-methionine reversible transport, mitochondrial | S-Adenosyl-L-homocysteine [cytosol] + S-Adenosyl-L-methionine [mitochondrion] ⇌ S-Adenosyl-L-homocysteine [mitochondrion] + S-Adenosyl-L-methionine [cytosol] | several | - | Pren_g00097 | -
Asparagine/Na+ symporter, mitochondrial | L-Asparagine [cytosol] + Sodium [cytosol] ⇌ L-Asparagine [mitochondrion] + Sodium [mitochondrion] | several | - | Pren_g07171 | -
Asparagine/H+ symporter, mitochondrial | L-Asparagine [cytosol] + H+ [cytosol] ⇌ L-Asparagine [mitochondrion] + H+ [mitochondrion] | several | - | Pren_g11704 | -
Aspartate:Na+ symporter, mitochondrial | L-Aspartate [cytosol] + Sodium [cytosol] ⇌ L-Aspartate [mitochondrion] + Sodium [mitochondrion] | several | - | - | -
Amino acid transporter (asp-L), mitochondrial | L-Aspartate [cytosol] + H+ [cytosol] ⇌ L-Aspartate [mitochondrion] + H+ [mitochondrion] | several | - | Pren_g05697 | -
ADP/ATP transporter, mitochondrial | ADP [mitochondrion] + ATP [cytosol] + 3 H+ [mitochondrion] → ADP [cytosol] + ATP [mitochondrion] + 3 H+ [cytosol] | several | - | Pren_g11704 or Pren_g10305 or Pren_g07894 or Pren_g09001 or Pren_g03458 or Pren_g06437 or Pren_g06503 or Pren_g03307 or Pren_g03256 or Pren_g08102 or Pren_g07145 or Pren_g12293 | -
citrulline transport via diffusion, mitochondria | L-Citrulline [cytosol] ⇌ L-Citrulline [mitochondrion] | several | - | - | -
CO2 transport, mitochondrial | CO2 [cytosol] ⇌ CO2 [mitochondrion] | several | - | Pren_g07894 or Pren_g12293 or Pren_g07968 or Pren_g08968 or Pren_g09832 or Pren_g10009 or Pren_g05934 or Pren_g04774 or Pren_g01448 or Pren_g01443 or Pren_g02090 or Pren_g02099 or Pren_g01027 or Pren_g11073 or Pren_g04230 or Pren_g00307 or Pren_g00695 or Pren_g01702 or Pren_g03674 or Pren_g00628 or Pren_g06880 or Pren_g01953 or Pren_g01443 or Pren_g03238 or Pren_g05683 or Pren_g07642 or Pren_g01337 or Pren_g01330 or Pren_g04035 or Pren_g07407 or Pren_g08098 or Pren_g12086 or Pren_g12086 or Pren_g01749 or Pren_g11704 or Pren_g01574 or Pren_g00567 or Pren_g01636 | -
CoA_transporter | CoA [cytosol] ⇌ CoA [mitochondrion] | several | - | Pren_g10305 or Pren_g07894 or Pren_g09001 or Pren_g03458 or Pren_g06437 or Pren_g06503 or Pren_g03256 or Pren_g08102 or Pren_g07180 or Pren_g07145 or Pren_g12293 | -
Deoxynucleotide carrier (datp), mitochondrial | dADP [cytosol] + dATP [mitochondrion] ⇌ dADP [mitochondrion] + dATP [cytosol] | several | - | Pren_g07894 or Pren_g09001 or Pren_g03458 or Pren_g06437 or Pren_g06449 or Pren_g06503 or Pren_g08102 or Pren_g07145 or Pren_g12293 | -
Deoxynucleotide carrier (dctp), mitochondrial | dCDP [cytosol] + dCTP [mitochondrion] ⇌ dCDP [mitochondrion] + dCTP [cytosol] | several | - | Pren_g07894 or Pren_g09001 or Pren_g03458 or Pren_g06437 or Pren_g06449 or Pren_g06503 or Pren_g08102 or Pren_g07145 or Pren_g12293 | -
Deoxynucleotide carrier (dgtp), mitochondrial | dGDP [cytosol] + dGTP [mitochondrion] ⇌ dGDP [mitochondrion] + dGTP [cytosol] | several | - | Pren_g07894 or Pren_g09001 or Pren_g03458 or Pren_g06437 or Pren_g06449 or Pren_g06503 or Pren_g08102 or Pren_g07145 or Pren_g12293 | -
(S)-Dihydroorotate transport via diffusion, mitochondria | (S)-Dihydroorotate [cytosol] ⇌ (S)-Dihydroorotate [mitochondrion] | several | - | Pren_g09001 or Pren_g03256 or Pren_g08102 or Pren_g07109 or Pren_g12293 or Pren_g02602 or Pren_g11942 or Pren_g07903 or Pren_g10307 or Pren_g09832 | -
D-lactate transport, mitochondrial | H+ [cytosol] + D-Lactate [cytosol] ⇌ H+ [mitochondrion] + D-Lactate [mitochondrion] | several | - | - | -
Deoxynucleotide carrier (dttp), mitochondrial | dTDP [cytosol] + dTTP [mitochondrion] ⇌ dTDP [mitochondrion] + dTTP [cytosol] | several | - | Pren_g07894 or Pren_g09001 or Pren_g03458 or Pren_g06437 or Pren_g06449 or Pren_g06503 or Pren_g08102 or Pren_g07145 or Pren_g12293 | -
ethanol transport to mitochondria (diffusion) | Ethanol [cytosol] ⇌ Ethanol [mitochondrion] | several | - | Pren_g09547 | -
butanoyl-CoA transport (mitochondria) | Butanoyl-CoA [cytosol] ⇌ Butanoyl-CoA [mitochondrion] | several | - | Pren_g10129 or Pren_g02034 or Pren_g06965 or Pren_g09853 or Pren_g09277 or Pren_g06470 or Pren_g03279 or Pren_g06757 or Pren_g00336 or Pren_g00733 or Pren_g08509 or Pren_g08082 or Pren_g04068 or Pren_g10072 or Pren_g07736 or Pren_g03774 or Pren_g10305 or Pren_g10430 or Pren_g07894 or Pren_g09001 or Pren_g03458 or Pren_g06437 or Pren_g06449 or Pren_g06503 or Pren_g03307 or Pren_g03256 or Pren_g07410 or Pren_g08102 or Pren_g07180 or Pren_g07145 or Pren_g12293 or Pren_g04938 or Pren_g01773 or Pren_g06704 or Pren_g00015 or Pren_g09756 or Pren_g05638 or Pren_g09926 or Pren_g10392 or Pren_g02151 or Pren_g02163 or Pren_g02244 or Pren_g01058 or Pren_g10816 or Pren_g06760 or Pren_g00333 or Pren_g03948 or Pren_g02624 | -
FADH2 transport, mitochondria | FADH2 [cytosol] ⇌ FADH2 [mitochondrion] | several | - | Pren_g09756 or Pren_g05638 or Pren_g09926 or Pren_g10392 or Pren_g02151 or Pren_g02163 or Pren_g02244 or Pren_g01058 or Pren_g10816 or Pren_g06760 or Pren_g00333 or Pren_g03948 | -
FAD transport by free diffusion, mitochondria | FAD [cytosol] ⇌ FAD [mitochondrion] | several | - | Pren_g10784 or Pren_g02602 or Pren_g11942 | -
formate transport out via proton symport, mitochondrial | Formate [mitochondrion] + H+ [mitochondrion] → Formate [cytosol] + H+ [cytosol] | several | - | Pren_g04115 | -
farnesyl pyrophosphate transport, mitochondria | trans,trans-Farnesyl diphosphate [cytosol] ⇌ trans,trans-Farnesyl diphosphate [mitochondrion] | several | - | - | -
Vacuolar amino acid transporter (gln-L), mitochondrial | L-Glutamine [cytosol] + H+ [cytosol] → L-Glutamine [mitochondrion] + H+ [mitochondrion] | several | - | Pren_g11704 | -
glycolate transport, mitochondria | Glycolate [cytosol] ⇌ Glycolate [mitochondrion] | several | - | - | -
Neutral amino acid transporter (gly), mitochondrial | Glycine [cytosol] + Sodium [cytosol] ⇌ Glycine [mitochondrion] + Sodium [mitochondrion] | several | - | Pren_g07171 | -
Amino acid transporter (gly), mitochondrial | Glycine [cytosol] + H+ [cytosol] ⇌ Glycine [mitochondrion] + H+ [mitochondrion] | several | - | Pren_g01398 or Pren_g01269 | -
GMP transport, mitochondria | GMP [cytosol] ⇌ GMP [mitochondrion] | several | - | - | -
hydrogen peroxide transport via diffusion, mitochondria | Hydrogen peroxide [cytosol] ⇌ Hydrogen peroxide [mitochondrion] | several | - | - | -
H2O transport, mitochondrial | H2O [cytosol] ⇌ H2O [mitochondrion] | several | - | Pren_g06661 | -
hydrogen transport, mitochondria | H2 [cytosol] ⇌ H2 [mitochondrion] | several | - | - | -
hco3 transport, mitochondria | H+ [cytosol] + Bicarbonate [cytosol] → H+ [mitochondrion] + Bicarbonate [mitochondrion] | several | - | Pren_g07894 or Pren_g12293 or Pren_g09832 or Pren_g10009 or Pren_g05934 or Pren_g04774 or Pren_g01448 or Pren_g01443 or Pren_g02090 or Pren_g02099 or Pren_g01027 or Pren_g11073 or Pren_g04230 or Pren_g00307 or Pren_g00695 or Pren_g01702 or Pren_g03674 or Pren_g00628 or Pren_g06880 or Pren_g01953 or Pren_g01443 or Pren_g09832 or Pren_g10009 or Pren_g05934 or Pren_g04774 or Pren_g01448 or Pren_g01443 or Pren_g02090 or Pren_g02099 or Pren_g01027 or Pren_g04230 or Pren_g00307 or Pren_g00695 or Pren_g01702 or Pren_g03674 or Pren_g00628 or Pren_g06880 or Pren_g01953 or Pren_g01443 or Pren_g09832 or Pren_g10009 or Pren_g05934 or Pren_g04774 or Pren_g01448 or Pren_g01443 or Pren_g02090 or Pren_g02099 or Pren_g01027 or Pren_g11073 or Pren_g04230 or Pren_g00307 or Pren_g05152 or Pren_g00695 or Pren_g01702 or Pren_g03674 or Pren_g00628 or Pren_g06880 or Pren_g01953 or Pren_g01443 or Pren_g10305 or Pren_g10430 or Pren_g07894 or Pren_g09001 or Pren_g03458 or Pren_g06437 or Pren_g06449 or Pren_g06503 or Pren_g03307 or Pren_g03256 or Pren_g07410 or Pren_g08102 or Pren_g07180 or Pren_g07145 or Pren_g12293 or Pren_g05683 or Pren_g07642 or Pren_g01337 or Pren_g01330 or Pren_g04035 or Pren_g07407 or Pren_g08098 or Pren_g12086 or Pren_g12086 or Pren_g01749 or Pren_g11704 or Pren_g01574 or Pren_g00567 or Pren_g01636 or Pren_g09853 or Pren_g10188 or Pren_g04273 or Pren_g06470 or Pren_g03279 or Pren_g06757 or Pren_g00336 or Pren_g00733 or Pren_g08509 | -
homocysteine transport, mitochondria | L-Homocysteine [cytosol] ⇌ L-Homocysteine [mitochondrion] | several | - | - | -
Hydroxymethylglutaryl-CoA reversible mitochondrial transport | Hydroxymethylglutaryl-CoA [cytosol] ⇌ Hydroxymethylglutaryl-CoA [mitochondrion] | several | - | Pren_g01903 or Pren_g09567 or Pren_g03300 or Pren_g06629 or Pren_g09926 or Pren_g10268 or Pren_g10392 or Pren_g02151 or Pren_g02244 or Pren_g01058 or Pren_g10816 or Pren_g06760 or Pren_g00333 or Pren_g03948 or Pren_g01617 or Pren_g09052 or Pren_g00196 or Pren_g09052 or Pren_g00196 | -
Vacuolar amino acid transporter (ile-L), mitochondrial | H+ [cytosol] + L-Isoleucine [cytosol] ⇌ H+ [mitochondrion] + L-Isoleucine [mitochondrion] | several | - | - | -
Vacuolar amino acid transporter (leu-L), mitochondrial | H+ [cytosol] + L-Leucine [cytosol] ⇌ H+ [mitochondrion] + L-Leucine [mitochondrion] | several | - | - | -
5,10-Methenyltetrahydrofolate uptake carrier, mitochondria | H+ [cytosol] + 5,10-Methenyltetrahydrofolate [cytosol] ⇌ H+ [mitochondrion] + 5,10-Methenyltetrahydrofolate [mitochondrion] | several | - | Pren_g09086 | -
methionine transport, mitochondria | L-Methionine [cytosol] ⇌ L-Methionine [mitochondrion] | several | - | - | -
5,10-Methylenetetrahydrofolate uptake carrier, mitochondria | H+ [cytosol] + 5,10-Methylenetetrahydrofolate [cytosol] ⇌ H+ [mitochondrion] + 5,10-Methylenetetrahydrofolate [mitochondrion] | several | - | Pren_g09086 | -
Na+-translocating F-type ATPase, mitochondrial | ATP [mitochondrion] + H2O [mitochondrion] + Sodium [mitochondrion] → ADP [mitochondrion] + H+ [mitochondrion] + Sodium [cytosol] + Phosphate [mitochondrion] | several | 3.6.3.15, 3.6.3.7 | Pren_g12040 or Pren_g10237 or Pren_g07483 | -
Na+/H+ antiporter, mitochondrial | H+ [mitochondrion] + Sodium [cytosol] ⇌ H+ [cytosol] + Sodium [mitochondrion] | several | - | Pren_g04938 | -
Voltage-sensitive Na+ channel, mitochondrial | Sodium [cytosol] ⇌ Sodium [mitochondrion] | several | - | Pren_g03626 or Pren_g12184 | -
nadh transport, mitochondrial | NADH [cytosol] → NADH [mitochondrion] | several | - | - | -
nad transport, mitochondrial | NAD+ [cytosol] ⇌ NAD+ [mitochondrion] | several | - | - | -
ammonia transport, mitochondria | H+ [cytosol] + Ammonium [cytosol] ⇌ H+ [mitochondrion] + Ammonium [mitochondrion] | several | - | - | -
O2 transport (diffusion) | O2 [cytosol] ⇌ O2 [mitochondrion] | several | - | - | -
Dicarboxylate/tricarboxylate carrier (oaa:icit), mitochondrial | Isocitrate [mitochondrion] + Oxaloacetate [cytosol] ⇌ Isocitrate [cytosol] + Oxaloacetate [mitochondrion] | several | - | Pren_g07893 or Pren_g07180 | -
Dicarboxylate/tricarboxylate carrier (akg:icit), mitochondrial | 2-Oxoglutarate [cytosol] + Isocitrate [mitochondrion] ⇌ 2-Oxoglutarate [mitochondrion] + Isocitrate [cytosol] | several | - | Pren_g07893 or Pren_g07180 | -
2-oxoglutarate transport to mitochondriat by sodium-ion symport | 2-Oxoglutarate [cytosol] + Sodium [cytosol] ⇌ 2-Oxoglutarate [mitochondrion] + Sodium [mitochondrion] | several | - | - | -
Dicarboxylate/tricarboxylate carrier (akg:cit), mitochondrial | 2-Oxoglutarate [cytosol] + Citrate [mitochondrion] ⇌ 2-Oxoglutarate [mitochondrion] + Citrate [cytosol] | several | - | Pren_g07893 or Pren_g07180 | -
Dicarboxylate/tricarboxylate carrier (mal:akg), mitochondrial | 2-Oxoglutarate [mitochondrion] + L-Malate [cytosol] ⇌ 2-Oxoglutarate [cytosol] + L-Malate [mitochondrion] | several | - | Pren_g07893 or Pren_g07180 | -
dicarboxylate transport, mitochondrial | L-Malate [cytosol] + Succinate [mitochondrion] ⇌ L-Malate [mitochondrion] + Succinate [cytosol] | several | - | - | -
L-malate transport to mitochondria by sodium-ion symport | L-Malate [cytosol] + Sodium [cytosol] ⇌ L-Malate [mitochondrion] + Sodium [mitochondrion] | several | - | - | -
Dicarboxylate/tricarboxylate carrier (mal:cit), mitochondrial | Citrate [mitochondrion] + L-Malate [cytosol] ⇌ Citrate [cytosol] + L-Malate [mitochondrion] | several | - | Pren_g07893 or Pren_g07180 | -
Citrate transport mitochondrial | Citrate [cytosol] + Phosphoenolpyruvate [mitochondrion] ⇌ Citrate [mitochondrion] + Phosphoenolpyruvate [cytosol] | several | - | Pren_g00266 | -
Dicarboxylate/tricarboxylate carrier (oaa:cit), mitochondrial | Citrate [mitochondrion] + Oxaloacetate [cytosol] → Citrate [cytosol] + Oxaloacetate [mitochondrion] | several | - | Pren_g07893 or Pren_g07180 | -
Citrate transport mitochondrial | Citrate [cytosol] + Isocitrate [mitochondrion] ⇌ Citrate [mitochondrion] + Isocitrate [cytosol] | several | - | Pren_g00266 | -
Dicarboxylate/tricarboxylate carrier (mal:icit), mitochondrial | Isocitrate [mitochondrion] + L-Malate [cytosol] ⇌ Isocitrate [cytosol] + L-Malate [mitochondrion] | several | - | Pren_g07893 or Pren_g07180 | -
Dicarboxylate/tricarboxylate carrier (mal:oaa), mitochondrial | L-Malate [mitochondrion] + Oxaloacetate [cytosol] → L-Malate [cytosol] + Oxaloacetate [mitochondrion] | several | - | Pren_g07893 or Pren_g07180 | -
Succinate/fumarate antiporter, mitochondrial | Fumarate [mitochondrion] + Succinate [cytosol] ⇌ Fumarate [cytosol] + Succinate [mitochondrion] | several | - | Pren_g03307 or Pren_g08102 or Pren_g07180 or Pren_g12293 | -
Dicarboxylate/tricarboxylate carrier (oaa:akg), mitochondrial | 2-Oxoglutarate [mitochondrion] + Oxaloacetate [cytosol] → 2-Oxoglutarate [cytosol] + Oxaloacetate [mitochondrion] | several | - | Pren_g07893 or Pren_g07180 | -
protoheme transport (mitochondria) | Protoheme [cytosol] ⇌ Protoheme [mitochondrion] | several | - | - | -
Phosphate carrier, mitochondrial | Phosphate [cytosol] ⇌ Phosphate [mitochondrion] | several | - | Pren_g03458 or Pren_g03307 or Pren_g00017 | -
Pi:Na+ symporter, mitochondrial | Sodium [cytosol] + Phosphate [cytosol] ⇌ Sodium [mitochondrion] + Phosphate [mitochondrion] | several | - | Pren_g10701 or Pren_g02988 or Pren_g09122 or Pren_g10701 or Pren_g02988 | -
phosphate transport, mitochondrial | H+ [cytosol] + Phosphate [cytosol] ⇌ H+ [mitochondrion] + Phosphate [mitochondrion] | several | - | Pren_g07505 or Pren_g08495 or Pren_g10701 or Pren_g02988 or Pren_g09122 or Pren_g10701 or Pren_g02988 | -
palmitoyl-CoA transport (mitochondria) | Palmitoyl-CoA (n-C16:0CoA) [mitochondrion] ⇌ Palmitoyl-CoA (n-C16:0CoA) [cytosol] | several | - | Pren_g02442 or Pren_g03001 or Pren_g05149 or Pren_g11714 or Pren_g06863 or Pren_g08082 or Pren_g10305 or Pren_g10430 or Pren_g07894 or Pren_g09001 or Pren_g03458 or Pren_g06437 or Pren_g06449 or Pren_g06503 or Pren_g03307 or Pren_g03256 or Pren_g07410 or Pren_g08102 or Pren_g07180 or Pren_g07145 or Pren_g12293 or Pren_g05675 or Pren_g10141 or Pren_g07375 or Pren_g07334 or Pren_g01820 or Pren_g06909 or Pren_g06704 or Pren_g00015 or Pren_g09756 or Pren_g05638 or Pren_g09926 or Pren_g10392 or Pren_g02151 or Pren_g02163 or Pren_g02244 or Pren_g01058 or Pren_g10816 or Pren_g06760 or Pren_g00333 or Pren_g03948 | -
pantothentate transport, mitochondria | (R)-Pantothenate [cytosol] ⇌ (R)-Pantothenate [mitochondrion] | several | - | - | -
propanoate transport, mitochondria | Propionate (n-C3:0) [cytosol] ⇌ Propionate (n-C3:0) [mitochondrion] | several | - | - | -
propanoyl-CoA transport, mitochondria | Propanoyl-CoA [cytosol] ⇌ Propanoyl-CoA [mitochondrion] | several | - | Pren_g04938 or Pren_g09001 or Pren_g03307 or Pren_g08102 or Pren_g07145 or Pren_g07554 or Pren_g06479 or Pren_g06479 or Pren_g03349 or Pren_g03349 or Pren_g11177 or Pren_g05560 or Pren_g05560 or Pren_g01707 or Pren_g00633 or Pren_g00633 or Pren_g07554 or Pren_g06479 or Pren_g03349 or Pren_g03349 or Pren_g11177 or Pren_g05560 or Pren_g05560 or Pren_g01707 or Pren_g00633 or Pren_g00633 or Pren_g09052 or Pren_g00196 or Pren_g05675 or Pren_g10141 or Pren_g07375 or Pren_g07334 or Pren_g01820 or Pren_g06909 or Pren_g09052 or Pren_g00196 | -
Proline/Na+ symporter, mitochondrial | Sodium [cytosol] + L-Proline [cytosol] ⇌ Sodium [mitochondrion] + L-Proline [mitochondrion] | several | - | Pren_g07171 | -
Proline/H+ symporter, mitochondrial | H+ [cytosol] + L-Proline [cytosol] ⇌ H+ [mitochondrion] + L-Proline [mitochondrion] | several | - | Pren_g07171 | -
putrecine:proton symporter (irreversible), mitochondria | H+ [cytosol] + Putrescine [cytosol] → H+ [mitochondrion] + Putrescine [mitochondrion] | several | - | - | -
pyruvate transport by free diffusion, mitochondrial | Pyruvate [cytosol] ⇌ Pyruvate [mitochondrion] | several | - | - | -
Selenite transport via diffusion, mitochondria | Selenite [cytosol] ⇌ Selenite [mitochondrion] | several | - | - | -
Neutral amino acid transporter (ser-L), mitochondrial | Sodium [cytosol] + L-Serine [cytosol] ⇌ Sodium [mitochondrion] + L-Serine [mitochondrion] | several | - | Pren_g07171 | -
Amino acid transporter (ser-L), mitochondrial | H+ [cytosol] + L-Serine [cytosol] ⇌ H+ [mitochondrion] + L-Serine [mitochondrion] | several | - | Pren_g01398 or Pren_g01269 | -
Sulfate:Na+ symporter, mitochondrial | Sodium [cytosol] + Sulfate [cytosol] ⇌ Sodium [mitochondrion] + Sulfate [mitochondrion] | several | - | Pren_g00042 | -
spermidine:proton antiporter (reversible), mitochondria | H+ [mitochondrion] + Spermidine [cytosol] ⇌ H+ [cytosol] + Spermidine [mitochondrion] | several | - | Pren_g02664 or Pren_g09438 | -
Tetrahydrofolate uptake carrier, mitochondria | H+ [cytosol] + 5,6,7,8-Tetrahydrofolate [cytosol] ⇌ H+ [mitochondrion] + 5,6,7,8-Tetrahydrofolate [mitochondrion] | several | - | - | -
Neutral amino acid transporter (thr-L), mitochondrial | Sodium [cytosol] + L-Threonine [cytosol] ⇌ Sodium [mitochondrion] + L-Threonine [mitochondrion] | several | - | Pren_g07171 | -
Amino acid transporter (thr-L), mitochondrial | H+ [cytosol] + L-Threonine [cytosol] ⇌ H+ [mitochondrion] + L-Threonine [mitochondrion] | several | - | Pren_g01398 or Pren_g01269 | -
Thiosulfate porter, mitochondria | ATP [cytosol] + H2O [cytosol] + Thiosulfate [cytosol] → ADP [cytosol] + Phosphate [cytosol] + Thiosulfate [mitochondrion] | several | 3.6.3.25 | Pren_g10996 and Pren_g00333 | -
Tyrosine permease, mitochondrial | H+ [cytosol] + L-Tyrosine [cytosol] ⇌ H+ [mitochondrion] + L-Tyrosine [mitochondrion] | several | - | Pren_g11704 | -
udp intracellular transport, mitochondria | UDP [cytosol] ⇌ UDP [mitochondrion] | several | - | Pren_g09001 or Pren_g03256 or Pren_g08102 or Pren_g07109 or Pren_g12293 or Pren_g07893 or Pren_g04153 or Pren_g06437 or Pren_g06503 or Pren_g06721 or Pren_g07180 or Pren_g12293 or Pren_g05638 or Pren_g09926 or Pren_g10268 or Pren_g10392 or Pren_g02244 or Pren_g01058 or Pren_g10816 or Pren_g06760 or Pren_g00333 or Pren_g03948 or Pren_g01617 or Pren_g11294 or Pren_g10242 or Pren_g00045 or Pren_g09806 or Pren_g06504 or Pren_g02141 or Pren_g04067 or Pren_g09147 | -
Urate permease, mitochondrial | H+ [cytosol] + Urate [cytosol] ⇌ H+ [mitochondrion] + Urate [mitochondrion] | several | - | Pren_g08562 or Pren_g03559 or Pren_g08562 | -
Urea active transporter, mitochondrial | Sodium [cytosol] + Urea [cytosol] ⇌ Sodium [mitochondrion] + Urea [mitochondrion] | several | - | Pren_g10868 | -
utp transport, mitochondria | UTP [cytosol] ⇌ UTP [mitochondrion] | several | - | Pren_g09001 or Pren_g03256 or Pren_g08102 or Pren_g07109 or Pren_g12293 or Pren_g07893 or Pren_g04153 or Pren_g06437 or Pren_g06503 or Pren_g06721 or Pren_g07180 or Pren_g12293 or Pren_g11294 or Pren_g10242 or Pren_g00045 or Pren_g05638 or Pren_g09926 or Pren_g10392 or Pren_g02151 or Pren_g02163 or Pren_g02244 or Pren_g01058 or Pren_g10816 or Pren_g06760 or Pren_g00333 or Pren_g03948 or Pren_g10506 or Pren_g02141 or Pren_g04067 or Pren_g07795 or Pren_g08940 or Pren_g04346 or Pren_g02624 or Pren_g10257 or Pren_g08756 or Pren_g02664 or Pren_g09147 | -
Amino acid transporter (val-L), mitochondrial | H+ [cytosol] + L-Valine [cytosol] ⇌ H+ [mitochondrion] + L-Valine [mitochondrion] | several | - | Pren_g01398 or Pren_g01269 | -
mm transport diffusion mitochondrial | Methylmalonate [cytosol] ⇌ Methylmalonate [mitochondrion] | several | - | - | -
oxa transport diffusion mitochondrial | Oxalate [cytosol] ⇌ Oxalate [mitochondrion] | several | - | - | -
agm transport diffusion mitochondrial | Agmatine [cytosol] ⇌ Agmatine [mitochondrion] | several | - | - | -
Transport of 3aib D into mitochondria | D-3-Amino-isobutanoate [cytosol] → D-3-Amino-isobutanoate [mitochondrion] | several | - | - | -
Cob(II)alamine transport, mitochondrial | cbl2 [cytosol] → cbl2 [mitochondrion] | several | - | Pren_g03060 | -
27 hydroxy cholesterol transport | xol27oh [endoplasmic reticulum] ⇌ xol27oh [mitochondrion] | several | - | Pren_g05920 | -
3-Methyl-2-oxobutanoate transport, mitochondria | 3-Methyl-2-oxobutanoate [cytosol] ⇌ 3-Methyl-2-oxobutanoate [mitochondrion] | several | - | Pren_g09567 or Pren_g03300 or Pren_g02442 or Pren_g03001 or Pren_g05149 or Pren_g11714 or Pren_g06863 or Pren_g06629 or Pren_g03001 or Pren_g11714 or Pren_g06863 or Pren_g09052 or Pren_g00196 or Pren_g02141 or Pren_g04067 or Pren_g09052 or Pren_g00196 | -
arginine transport, mitochondria | L-Arginine [cytosol] ⇌ L-Arginine [mitochondrion] | several | - | - | -
mitochondrial basic amino acid transporter, orn for arg-L | L-Arginine [mitochondrion] + L-Ornithine [cytosol] ⇌ L-Arginine [cytosol] + L-Ornithine [mitochondrion] | several | - | Pren_g09001 or Pren_g03256 or Pren_g08102 or Pren_g07109 or Pren_g12293 | -
Glutamate:gamma-aminobutyrate antiporter, mitochondrial irreversible | 4-Aminobutanoate [cytosol] + L-Glutamate [mitochondrion] → 4-Aminobutanoate [mitochondrion] + L-Glutamate [cytosol] | several | - | - | -
Glutamate:Na+ symporter, mitochondrial | L-Glutamate [cytosol] + Sodium [cytosol] ⇌ L-Glutamate [mitochondrion] + Sodium [mitochondrion] | several | - | Pren_g10248 | -
Amino acid transporter (glu-L), mitochondrial | L-Glutamate [cytosol] + H+ [cytosol] ⇌ L-Glutamate [mitochondrion] + H+ [mitochondrion] | several | - | Pren_g05697 | -

Genes: Pren_g09001, Pren_g03307, Pren_g08102, Pren_g07145, Pren_g09567, Pren_g03300, Pren_g07903, Pren_g03256, Pren_g07238, Pren_g06629, Pren_g09052, Pren_g00196, Pren_g09557, Pren_g06396, Pren_g09556, Pren_g06704, Pren_g00015, Pren_g05675, Pren_g10141, Pren_g07375, Pren_g07334, Pren_g01820, Pren_g06909, Pren_g01206, Pren_g07080, Pren_g12188, Pren_g12198, Pren_g07407, Pren_g01749, Pren_g11704, Pren_g09832, Pren_g10009, Pren_g05934, Pren_g04774, Pren_g01448, Pren_g01443, Pren_g02090, Pren_g02099, Pren_g01027, Pren_g04230, Pren_g00307, Pren_g00695, Pren_g01702, Pren_g03674, Pren_g00628, Pren_g06880, Pren_g01953, Pren_g07894, Pren_g12293, Pren_g11073, Pren_g05683, Pren_g07642, Pren_g01337, Pren_g01330, Pren_g04035, Pren_g08098, Pren_g12086, Pren_g01574, Pren_g00567, Pren_g01636, Pren_g07213, Pren_g07134, Pren_g10480, Pren_g04028, Pren_g01903, Pren_g09926, Pren_g10268, Pren_g10392, Pren_g02151, Pren_g02244, Pren_g01058, Pren_g10816, Pren_g06760, Pren_g00333, Pren_g03948, Pren_g01617, Pren_g09756, Pren_g05638, Pren_g02163, Pren_g04938, Pren_g10248, Pren_g07893, Pren_g07180, Pren_g07171, Pren_g01398, Pren_g01269, Pren_g00097, Pren_g05697, Pren_g10305, Pren_g03458, Pren_g06437, Pren_g06503, Pren_g07968, Pren_g08968, Pren_g03238, Pren_g06449, Pren_g07109, Pren_g02602, Pren_g11942, Pren_g10307, Pren_g09547, Pren_g10129, Pren_g02034, Pren_g06965, Pren_g09853, Pren_g09277, Pren_g06470, Pren_g03279, Pren_g06757, Pren_g00336, Pren_g00733, Pren_g08509, Pren_g08082, Pren_g04068, Pren_g10072, Pren_g07736, Pren_g03774, Pren_g10430, Pren_g07410, Pren_g01773, Pren_g02624, Pren_g10784, Pren_g04115, Pren_g06661, Pren_g05152, Pren_g10188, Pren_g04273, Pren_g09086, Pren_g12040, Pren_g10237, Pren_g07483, Pren_g03626, Pren_g12184, Pren_g00017, Pren_g10701, Pren_g02988, Pren_g09122, Pren_g07505, Pren_g08495, Pren_g02442, Pren_g03001, Pren_g05149, Pren_g11714, Pren_g06863, Pren_g07554, Pren_g06479, Pren_g03349, Pren_g11177, Pren_g05560, Pren_g01707, Pren_g00633, Pren_g00042, Pren_g02664, Pren_g09438, Pren_g10996, Pren_g04153, Pren_g06721, Pren_g11294, Pren_g10242, Pren_g00045, Pren_g09806, Pren_g06504, Pren_g02141, Pren_g04067, Pren_g09147, Pren_g08562, Pren_g03559, Pren_g10868, Pren_g10506, Pren_g07795, Pren_g08940, Pren_g04346, Pren_g10257, Pren_g08756, Pren_g03060, Pren_g05920, Pren_g00266

Subsystem: Transport, mitochondrial